Cardiolipin Biosynthesis CL(8:0/i-15:0/i-18:0/a-25:0) (SMP0395790)

Organism: Homo sapiens
Category: Metabolite Pathway / Metabolic

Description
Cardiolipin (CL) is an important component of the inner mitochondrial membrane where it constitutes about 20% of the total lipid composition. It is essential for the optimal function of numerous enzymes that are involved in mitochondrial energy metabolism (Wikipedia). Cardiolipin biosynthesis occurs mainly in the mitochondria, but there also exists an alternative synthesis route for CDP-diacylglycerol that takes place in the endoplasmic reticulum. This second route may supplement this pathway. All membrane-localized enzymes are coloured dark green in the image. First, dihydroxyacetone phosphate (or glycerone phosphate) from glycolysis is used by the cytosolic enzyme glycerol-3-phosphate dehydrogenase [NAD(+)] to synthesize sn-glycerol 3-phosphate. Second, the mitochondrial outer membrane enzyme glycerol-3-phosphate acyltransferase esterifies an acyl-group to the sn-1 position of sn-glycerol 3-phosphate to form 1-acyl-sn-glycerol 3-phosphate (lysophosphatidic acid or LPA). Third, the enzyme 1-acyl-sn-glycerol-3-phosphate acyltransferase converts LPA into phosphatidic acid (PA or 1,2-diacyl-sn-glycerol 3-phosphate) by esterifying an acyl-group to the sn-2 position of the glycerol backbone. PA is then transferred to the inner mitochondrial membrane to continue cardiolipin synthesis. Fourth, magnesium-dependent phosphatidate cytidylyltransferase catalyzes the conversion of PA into CDP-diacylglycerol. Fifth, CDP-diacylglycerol--glycerol-3-phosphate 3-phosphatidyltransferase synthesizes phosphatidylglycerophosphate (PGP). Sixth, phosphatidylglycerophosphatase and protein-tyrosine phosphatase dephosphorylates PGP to form phosphatidylglycerol (PG). Last, cardiolipin synthase catalyzes the synthesis of cardiolipin by transferring a phosphatidyl group from a second CDP-diacylglycerol to PG. It requires a divalent metal cation cofactor.

Proteins
Glycerol-3-phosphate dehydrogenase [NAD(+)], cytoplasmic (GPD1, P21695); 1-Acyl-sn-glycerol-3-phosphate acyltransferase epsilon (AGPAT5, Q9NUQ2); Phosphatidate cytidylyltransferase 2 (CDS2, O95674); CDP-diacylglycerol--glycerol-3-phosphate 3-phosphatidyltransferase, mitochondrial (PGS1, Q32NB8); Phosphatidylglycerophosphatase and protein-tyrosine phosphatase 1 (PTPMT1, Q8WUK0); Cardiolipin synthase (CRLS1, Q9UJA2); Glycerol-3-phosphate acyltransferase

Genes in the diagram
GPAM

Metabolites
CDP-DG(i-18:0/a-25:0); Coenzyme A; Cytidine monophosphate; Cytidine triphosphate; Dihydroxyacetone phosphate; Glycerol 3-phosphate; Hydrogen Ion; Isopentadecanoyl-CoA; LysoPA(8:0/0:0); NAD; NADH; Octanoyl-CoA; PA(8:0/i-15:0); PG(16:0/16:0); Phosphate; Pyrophosphate; Water

Reactions among these elements
1. Dihydroxyacetone phosphate + NADH => Glycerol 3-phosphate + NAD; catalysed by Glycerol-3-phosphate dehydrogenase [NAD(+)], cytoplasmic (GPD1)
2. Octanoyl-CoA + Glycerol 3-phosphate => Coenzyme A + LysoPA(8:0/0:0); catalysed by Glycerol-3-phosphate acyltransferase (GPAM)
3. LysoPA(8:0/0:0) + Isopentadecanoyl-CoA => Coenzyme A + PA(8:0/i-15:0); catalysed by 1-Acyl-sn-glycerol-3-phosphate acyltransferase epsilon

References
PMID 16678169, PMID 21173190, PMID 22409430, PMID 16460752, PMID 24549054, PMID 7772607, PMID 14702039, PMID 17974005